Arginine Biosynthesis in Photobacterium profundum SS9
Subsystem of Photobacterium profundum SS9 SEED model (ModelSEED/ProjectNotebooks), a genome-scale metabolic model of Photobacterium profundum SS9. It holds 7 reactions and 8 genes.

- 2-Oxoglutarate + N-Acetylornithine <-> L-Glutamate + 2-Acetamido-5-oxopentanoate in the cytosol. N2-Acetyl-L-ornithine:2-oxoglutarate aminotransferase (EC 2.6.1.11), encoded by peg.2514.
- Acetyl-CoA + L-Glutamate -> CoA + H+ + N-Acetyl-L-glutamate in the cytosol. Acetyl-CoA:L-glutamate N-acetyltransferase (EC 2.3.1.1), encoded by (peg.2493) or (peg.5232).
- ATP + H+ + N-Acetyl-L-glutamate <-> ADP + n-acetylglutamyl-phosphate in the cytosol. ATP:N-acetyl-L-glutamate 5-phosphotransferase (EC 2.7.2.8), encoded by peg.2491.
- NADPH + n-acetylglutamyl-phosphate -> NADP + Phosphate + 2-Acetamido-5-oxopentanoate in the cytosol. N-Acetyl-L-glutamate-5-semialdehyde:NADP+ 5-oxidoreductase (EC 1.2.1.38), encoded by peg.2490.
- Ornithine + Carbamoylphosphate -> Phosphate + 2 H+ + Citrulline in the cytosol. Carbamoyl-phosphate:L-ornithine carbamoyltransferase (EC 2.1.3.3), encoded by (peg.2047) or (peg.2704).
- ATP + L-Aspartate + Citrulline <-> PPi + AMP + L-Argininosuccinate in the cytosol. L-Citrulline:L-aspartate ligase (AMP-forming) (EC 6.3.4.5), encoded by peg.2492.
- L-Argininosuccinate <-> L-Arginine + Fumarate in the cytosol. N-(L-Argininosuccinate) arginie-lyase (EC 4.3.2.1), encoded by peg.2493.

Genes: peg.2493, peg.2514, peg.5232, peg.2490, peg.2492, peg.2047, peg.2704, peg.2491